Gut microbiome atlas model msp_1070: Galactose metabolism
Organism: [Butyricicoccus] pullicaecorum (metagenomic species pangenome msp_1070)
24 reactions.
The model file names no subsystems; reactions are grouped by the subsystem or pathway that their identifiers have in BiGG, VMH, KEGG or MetaCyc, so a group may be only a fragment of its pathway.

1. UDPglucose 4-epimerase, EC 5.1.3.2
   UDP-glucose ⇌ UDP-galactose  (cytosol)

2. UDPglucose:alpha-D-galactose-1-phosphate uridylyltransferase, EC 2.7.7.12
   UDP-glucose + D-Galactose 1-phosphate ⇌ UDP-galactose + Glucose-1-phosphate  (cytosol)

3. Galactosylglycerol galactohydrolase, EC 3.2.1.22
   H2O + Galactosylglycerol → Glycerol + Galactose  (cytosol)

4. ATP:D-galactose 1-phosphotransferase, EC 2.7.1.6
   ATP + Galactose → ADP + D-Galactose 1-phosphate  (cytosol)

5. D-Galactose:NAD+ 1-oxidoreductase, EC 1.1.1.21
   NADH + H+ + Galactose ⇌ NAD + Dulcose  (cytosol)

6. D-Galactose:NADP+ 1-oxidoreductase, EC 1.1.1.21
   NADPH + H+ + Galactose ⇌ NADP + Dulcose  (cytosol)

7. 1-alpha-D-Galactosyl-myo-inositol galactohydrolase, EC 3.2.1.22
   H2O + Galactinol → Galactose + L-Inositol  (cytosol)

8. Epimelibiose galactohydrolase, EC 3.2.1.22
   H2O + Epimelibiose → Galactose + D-Mannose  (cytosol)

9. Melibiitol galactohydrolase, EC 3.2.1.22
   H2O + Melibiitol → Galactose + Sorbitol  (cytosol)

10. D-Galactose 6-phosphate ketol-isomerase, EC 5.3.1.26
   6-Phospho-D-galactose ⇌ D-Tagatose 6-phosphate  (cytosol)

11. ATP:D-tagatose-6-phosphate 1-phosphotransferase, EC 2.7.1.11, 2.7.1.144, 2.7.1.145, 2.7.1.56
   ATP + D-Tagatose 6-phosphate → ADP + D-Tagatose 1,6-biphosphate  (cytosol)

12. D-Tagatose 1,6-bisphosphate triosephosphate lyase, EC 4.1.2.40
   D-Tagatose 1,6-biphosphate ⇌ Glycerone-phosphate + Glyceraldehyde3-phosphate  (cytosol)

13. ITP:D-Tagatose 6-phosphate 1-phosphotransferase, EC 2.7.1.11
   ITP + D-Tagatose 6-phosphate ⇌ IDP + D-Tagatose 1,6-biphosphate  (cytosol)

14. CTP:D-Tagatose 6-phosphate 1-phosphotransferase, EC 2.7.1.11
   CTP + D-Tagatose 6-phosphate → CDP + D-Tagatose 1,6-biphosphate  (cytosol)

15. UTP:D-Tagatose 6-phosphate 1-phosphotransferase, EC 2.7.1.11
   UTP + D-Tagatose 6-phosphate → UDP + D-Tagatose 1,6-biphosphate  (cytosol)

16. a-galactosidase (stachyose), EC 3.2.1.22
   H2O + Stachyose → Galactose + Melitose  (cytosol)

17. Raffinose galactohydrolase, EC 3.2.1.22
   H2O + Melitose → Sucrose + Galactose  (cytosol)

18. alpha-D-Glucoside glucohydrolase, EC 3.2.1.20, 3.2.1.26, 3.2.1.48
   H2O + Sucrose → D-Glucose + D-Fructose  (cytosol)

19. Raffinose fructohydrolase, EC 3.2.1.26
   H2O + Melitose → D-Fructose + Melibiose  (cytosol)

20. alpha-D-Glucoside glucohydrolase, EC 3.2.1.20, 3.2.1.22
   H2O + Melibiose → D-Glucose + Galactose  (cytosol)

21. Stachyose fructohydrolase, EC 3.2.1.26
   H2O + Stachyose → D-Fructose + Manninotriose  (cytosol)

22. rxn03838, EC 3.2.1.22
   H2O + Manninotriose → Galactose + Melibiose  (cytosol)

23. Protein-N(pai)-phosphohistidine:N-Acetyl-D-galactosamine, EC 2.7.1.69
   H+ + N-Acetyl-D-chondrosamine + Protein N-pros-phosphohistidine → N-Acetyl-D-galactosamine 6-phosphate + Protein histidine  (cytosol)

24. Protein-N(pai)-phosphohistidine:D-Galactosamine, EC 2.7.1.69
   H+ + D-Chondrosamine + Protein N-pros-phosphohistidine → D-Galactosamine 6-phosphate + Protein histidine  (cytosol)